Pathway: Biosynthesis of secondary metabolites - Xanthomonas campestris pv. campestris B100 (part 3 of 3)
KEGG pathway xca01110
Organism: Xanthomonas campestris pv. campestris B100 (Prokaryotes > Bacteria > other Gammaproteobacteria > Xanthomonas)
The steps and any description are KEGG's general ones. This genome's genes are matched to them by orthology.

## Further reactions
N-Acetyl-L-glutamate 5-semialdehyde <=> N-Acetyl-L-glutamate 5-phosphate. N-Acetyl-L-glutamate 5-semialdehyde + Orthophosphate + NADP+ <=> N-Acetyl-L-glutamate 5-phosphate + NADPH + H+ (R03443, EC 1.2.1.38). Catalysed by N-acetyl-gamma-glutamyl-phosphate reductase: xcc-b100_1936.
S-Adenosylmethioninamine + Putrescine <=> Spermidine. S-Adenosylmethioninamine + Putrescine <=> 5'-Methylthioadenosine + Spermidine (R01920, EC 2.5.1.16). Catalysed by spermidine synthase: xcc-b100_2712, speE (xcc-b100_4056).
sn-Glycerol 3-phosphate <=> Glycerone phosphate. sn-Glycerol 3-phosphate + NAD+ <=> Glycerone phosphate + NADH + H+ (R00842, EC 1.1.1.94). Catalysed by glycerol-3-phosphate dehydrogenase (NAD(P)+): gpsA (xcc-b100_0225).
sn-Glycerol 3-phosphate <=> Glycerone phosphate. sn-Glycerol 3-phosphate + NADP+ <=> Glycerone phosphate + NADPH + H+ (R00844, EC 1.1.1.94). Catalysed by glycerol-3-phosphate dehydrogenase (NAD(P)+): gpsA.
sn-Glycerol 3-phosphate <=> Glycerone phosphate. sn-Glycerol 3-phosphate + FAD <=> Glycerone phosphate + FADH2 (R00848, EC 1.1.5.3). Catalysed by glycerol-3-phosphate dehydrogenase: glpD (xcc-b100_0386).
sn-Glycerol 3-phosphate <=> 1-Acyl-sn-glycerol 3-phosphate. sn-Glycerol 3-phosphate + Acyl-CoA <=> 1-Acyl-sn-glycerol 3-phosphate + CoA (R00851, EC 2.3.1.15). Catalysed by glycerol-3-phosphate O-acyltransferase: xcc-b100_4340.
D-Ribulose 5-phosphate <=> D-Xylulose 5-phosphate (R01529, EC 5.1.3.1). Catalysed by ribulose-phosphate 3-epimerase: rpe (xcc-b100_0491).
2-Polyprenyl-6-methoxyphenol <=> 2-Polyprenyl-6-methoxy-1,4-benzoquinone. 2-Polyprenyl-6-methoxyphenol + Oxygen <=> 2-Polyprenyl-6-methoxy-1,4-benzoquinone + H2O (R08773, EC 1.14.13.-). Catalysed by 2-octaprenyl-6-methoxyphenol hydroxylase: xcc-b100_3553.
2-Polyprenyl-6-methoxy-1,4-benzoquinone <=> 2-Polyprenyl-3-methyl-6-methoxy-1,4-benzoquinone. 2-Polyprenyl-6-methoxy-1,4-benzoquinone + S-Adenosyl-L-methionine <=> 2-Polyprenyl-3-methyl-6-methoxy-1,4-benzoquinone + S-Adenosyl-L-homocysteine (R08774). Catalysed by demethylmenaquinone methyltransferase / 2-methoxy-6-polyprenyl-1,4-benzoquinol methylase: ubiE1.
2-Polyprenyl-3-methyl-6-methoxy-1,4-benzoquinone <=> 2-Polyprenyl-3-methyl-5-hydroxy-6-methoxy-1,4-benzoquinone. 2-Polyprenyl-3-methyl-6-methoxy-1,4-benzoquinone + Reduced acceptor + Oxygen <=> 2-Polyprenyl-3-methyl-5-hydroxy-6-methoxy-1,4-benzoquinone + Acceptor + H2O (R08775, EC 1.14.13.-). Catalysed by 3-demethoxyubiquinol 3-hydroxylase: xcc-b100_3552; 3-demethoxyubiquinol 3-hydroxylase: xcc-b100_0505.
D-Fructose 6-phosphate <=> D-Fructose 1,6-bisphosphate. ATP + D-Fructose 6-phosphate <=> ADP + D-Fructose 1,6-bisphosphate (R00756, EC 2.7.1.11). Catalysed by ATP-dependent phosphofructokinase / diphosphate-dependent phosphofructokinase: pfkA (xcc-b100_0891).
D-Fructose 1,6-bisphosphate <=> Glycerone phosphate + D-Glyceraldehyde 3-phosphate (R01068, EC 4.1.2.13). Catalysed by fructose-bisphosphate aldolase, class I: fba (xcc-b100_0991).
D-Glyceraldehyde 3-phosphate <=> Glycerone phosphate (R01015, EC 5.3.1.1). Catalysed by triosephosphate isomerase (TIM): xcc-b100_1631.
D-Glyceraldehyde 3-phosphate <=> 3-Phospho-D-glyceroyl phosphate. D-Glyceraldehyde 3-phosphate + Orthophosphate + NAD+ <=> 3-Phospho-D-glyceroyl phosphate + NADH + H+ (R01061, EC 1.2.1.12). Catalysed by glyceraldehyde 3-phosphate dehydrogenase (phosphorylating): gapA (xcc-b100_0984).
D-Glyceraldehyde 3-phosphate + D-Fructose 6-phosphate <=> D-Erythrose 4-phosphate + D-Xylulose 5-phosphate. D-Fructose 6-phosphate + D-Glyceraldehyde 3-phosphate <=> D-Erythrose 4-phosphate + D-Xylulose 5-phosphate (R01067, EC 2.2.1.1). Catalysed by transketolase: tkt (xcc-b100_0966).
D-Glyceraldehyde 3-phosphate + Sedoheptulose 7-phosphate <=> D-Xylulose 5-phosphate + D-Ribose 5-phosphate. Sedoheptulose 7-phosphate + D-Glyceraldehyde 3-phosphate <=> D-Ribose 5-phosphate + D-Xylulose 5-phosphate (R01641, EC 2.2.1.1). Catalysed by transketolase: tkt.
D-Ribose 5-phosphate <=> 5-Phospho-alpha-D-ribose 1-diphosphate. ATP + D-Ribose 5-phosphate <=> AMP + 5-Phospho-alpha-D-ribose 1-diphosphate (R01049, EC 2.7.6.1). Catalysed by ribose-phosphate pyrophosphokinase: xcc-b100_3477.
D-Ribose 5-phosphate <=> D-Ribulose 5-phosphate (R01056, EC 5.3.1.6). Catalysed by ribose 5-phosphate isomerase A: rpi1 (xcc-b100_0919); ribose 5-phosphate isomerase B: rpi2 (xcc-b100_0170).
D-Glyceraldehyde 3-phosphate + Sedoheptulose 7-phosphate <=> D-Erythrose 4-phosphate + D-Fructose 6-phosphate. Sedoheptulose 7-phosphate + D-Glyceraldehyde 3-phosphate <=> D-Erythrose 4-phosphate + D-Fructose 6-phosphate (R08575, EC 2.2.1.2). Catalysed by transaldolase: tal (xcc-b100_3521).
D-Fructose 6-phosphate <=> D-Fructose 1,6-bisphosphate. D-Fructose 1,6-bisphosphate + H2O <=> D-Fructose 6-phosphate + Orthophosphate (R00762, EC 3.1.3.11). Catalysed by fructose-1,6-bisphosphatase I: fbp (xcc-b100_0105).
D-Fructose 6-phosphate <=> D-Fructose 1,6-bisphosphate. Diphosphate + D-Fructose 6-phosphate <=> Orthophosphate + D-Fructose 1,6-bisphosphate (R00764, EC 2.7.1.90). Catalysed by ATP-dependent phosphofructokinase / diphosphate-dependent phosphofructokinase: pfkA.
L-2-Aminoadipate <=> 2-Oxoadipate. L-2-Aminoadipate + 2-Oxoglutarate <=> 2-Oxoadipate + L-Glutamate (R01939, EC 2.6.1.39). Catalysed by 2-aminoadipate transaminase: xcc-b100_2126.
2-Oxoadipate <=> Glutaryl-CoA. 2-Oxoadipate + CoA + NAD+ <=> Glutaryl-CoA + CO2 + NADH + H+ (R01933, EC 1.2.1.-). Catalysed by dihydrolipoyl dehydrogenase: lpd1, lpd2; 2-oxoglutarate dehydrogenase E2 component (dihydrolipoamide succinyltransferase): sucB.
Glutaryl-CoA <=> Crotonoyl-CoA. Glutaryl-CoA + Electron-transferring flavoprotein <=> Crotonoyl-CoA + Reduced electron-transferring flavoprotein + CO2 (R02488, EC 1.3.8.6). Catalysed by glutaryl-CoA dehydrogenase: gcdH (xcc-b100_2869).
Indole <=> L-Tryptophan. L-Serine + Indole <=> L-Tryptophan + H2O (R00674, EC 4.2.1.20). Catalysed by tryptophan synthase alpha chain: xcc-b100_1621; tryptophan synthase beta chain: xcc-b100_1619.
S-Adenosyl-L-methionine <=> S-Adenosylmethioninamine. S-Adenosyl-L-methionine + H+ <=> S-Adenosylmethioninamine + CO2 (R00178, EC 4.1.1.50). Catalysed by S-adenosylmethionine decarboxylase: xcc-b100_0503.
L-Arginine <=> Urea + L-Ornithine. L-Arginine + H2O <=> L-Ornithine + Urea (R00551, EC 3.5.3.1). Catalysed by arginase: xcc-b100_4113.
L-Arginine <=> Agmatine. L-Arginine <=> Agmatine + CO2 (R00566, EC 4.1.1.19). Catalysed by arginine decarboxylase: xcc-b100_4055.
Prephenate <=> 3-(4-Hydroxyphenyl)pyruvate. Prephenate + NAD+ <=> 3-(4-Hydroxyphenyl)pyruvate + CO2 + NADH + H+ (R01728, EC 1.3.1.12). Catalysed by prephenate dehydrogenase: xcc-b100_2796.
Isocitrate <=> 2-Oxoglutarate. Isocitrate + NAD+ <=> 2-Oxoglutarate + CO2 + NADH + H+ (R00709, EC 1.1.1.41). Catalysed by isocitrate dehydrogenase (NAD+): icd1 (xcc-b100_3384).
Isocitrate <=> Oxalosuccinate. Isocitrate + NADP+ <=> Oxalosuccinate + NADPH + H+ (R01899, EC 1.1.1.42). Catalysed by isocitrate dehydrogenase: icd2 (xcc-b100_3965).
Oxalosuccinate <=> 2-Oxoglutarate. Oxalosuccinate <=> 2-Oxoglutarate + CO2 (R00268, EC 1.1.1.42). Catalysed by isocitrate dehydrogenase: icd2.
(S)-Malate <=> Fumarate. (S)-Malate <=> Fumarate + H2O (R01082, EC 4.2.1.2). Catalysed by fumarate hydratase, class I: fumB (xcc-b100_2882); fumarate hydratase, class II: fumC (xcc-b100_2779).
D-Glucose 1-phosphate <=> alpha-D-Glucose 6-phosphate (R00959, EC 5.4.2.2). Catalysed by phosphomannomutase / phosphoglucomutase: xanA, manB.
alpha-D-Glucose 6-phosphate <=> beta-D-Glucose 6-phosphate (R02739, EC 5.1.3.15, 5.3.1.9). Catalysed by glucose-6-phosphate 1-epimerase: xcc-b100_4371; glucose-6-phosphate isomerase: pgi (xcc-b100_2492).
beta-D-Glucose 6-phosphate <=> D-Glucono-1,5-lactone 6-phosphate. beta-D-Glucose 6-phosphate + NADP+ <=> D-Glucono-1,5-lactone 6-phosphate + NADPH + H+ (R02736, EC 1.1.1.363, 1.1.1.49). Catalysed by glucose-6-phosphate 1-dehydrogenase: zwf1 (xcc-b100_2042), zwf2 (xcc-b100_4185).
D-Glucono-1,5-lactone 6-phosphate <=> 6-Phospho-D-gluconate. D-Glucono-1,5-lactone 6-phosphate + H2O <=> 6-Phospho-D-gluconate (R02035, EC 3.1.1.31). Catalysed by 6-phosphogluconolactonase: pgl (xcc-b100_2040).
6-Phospho-D-gluconate <=> D-Ribulose 5-phosphate. 6-Phospho-D-gluconate + NADP+ <=> D-Ribulose 5-phosphate + CO2 + NADPH + H+ (R01528, EC 1.1.1.44). Catalysed by 6-phosphogluconate dehydrogenase: gnd (xcc-b100_0757).
6-Phospho-D-gluconate <=> D-Ribulose 5-phosphate. 6-Phospho-D-gluconate + NAD+ <=> D-Ribulose 5-phosphate + CO2 + NADH + H+ (R10221, EC 1.1.1.343). Catalysed by 6-phosphogluconate dehydrogenase: gnd.
beta-D-Glucose 6-phosphate <=> D-Glucono-1,5-lactone 6-phosphate. beta-D-Glucose 6-phosphate + NAD+ <=> D-Glucono-1,5-lactone 6-phosphate + NADH + H+ (R10907, EC 1.1.1.363). Catalysed by glucose-6-phosphate 1-dehydrogenase: zwf1, zwf2.
alpha-D-Glucose 6-phosphate <=> beta-D-Fructose 6-phosphate (R02740, EC 5.3.1.9). Catalysed by glucose-6-phosphate isomerase: pgi.
alpha-D-Glucose 6-phosphate <=> D-Fructose 6-phosphate (R13199, EC 5.3.1.9). Catalysed by glucose-6-phosphate isomerase: pgi.
D-Glucose 1-phosphate <=> D-Glucose 6-phosphate (R08639, EC 5.4.2.2). Catalysed by phosphomannomutase / phosphoglucomutase: xanA, manB.
D-Glucose 6-phosphate <=> D-Glucose. ATP + D-Glucose <=> ADP + D-Glucose 6-phosphate (R00299, EC 2.7.1.2). Catalysed by glucokinase: glk2 (xcc-b100_1209), glk3 (xcc-b100_1267), glk1 (xcc-b100_2041).
D-Glucono-1,5-lactone <=> D-Gluconic acid. D-Glucono-1,5-lactone + H2O <=> D-Gluconic acid (R01519, EC 3.1.1.17). Catalysed by gluconolactonase: gnl1 (xcc-b100_0569), gnl2 (xcc-b100_3539), gnl3 (xcc-b100_4320).
D-Gluconic acid <=> 6-Phospho-D-gluconate. ATP + D-Gluconic acid <=> ADP + 6-Phospho-D-gluconate (R01737, EC 2.7.1.12). Catalysed by gluconokinase: xcc-b100_4280.
D-Glucose <=> D-Glucono-1,5-lactone. D-Glucose + Ubiquinone <=> D-Glucono-1,5-lactone + Ubiquinol (R06620, EC 1.1.5.2). Catalysed by quinoprotein glucose dehydrogenase: gcd (xcc-b100_1109), gcd (xcc-b100_2685).
D-Glucose 6-phosphate <=> D-Fructose 6-phosphate (R00771, EC 5.3.1.9). Catalysed by glucose-6-phosphate isomerase: pgi.
1D-myo-Inositol 3-phosphate <=> myo-Inositol. 1D-myo-Inositol 3-phosphate + H2O <=> myo-Inositol + Orthophosphate (R01187, EC 3.1.3.25). Catalysed by myo-inositol-1(or 4)-monophosphatase: suhB (xcc-b100_1901).
Starch <=> D-Glucose 1-phosphate. Starch + Orthophosphate <=> Amylose + D-Glucose 1-phosphate (R02111, EC 2.4.1.1). Catalysed by 4-alpha-glucanotransferase: malQ (xcc-b100_0443).
Starch <=> Maltose + Dextrin. Starch <=> Dextrin + Maltose (R02112, EC 3.2.1.1). Catalysed by alpha-amylase: amyA (xcc-b100_3608); maltose alpha-D-glucosyltransferase / alpha-amylase: treS (xcc-b100_0149).
Maltodextrin <=> Maltose. Maltodextrin + H2O <=> Maltose (R11262, EC 3.2.1.1). Catalysed by alpha-amylase: amyA; maltose alpha-D-glucosyltransferase / alpha-amylase: treS.
alpha,alpha-Trehalose <=> D-Glucose. alpha,alpha-Trehalose + H2O <=> 2 D-Glucose (R00010, EC 3.2.1.28). Catalysed by alpha,alpha-trehalase: treA (xcc-b100_0667).
L-Homoserine <=> O-Succinyl-L-homoserine. Succinyl-CoA + L-Homoserine <=> CoA + O-Succinyl-L-homoserine (R01777, EC 2.3.1.46). Catalysed by homoserine O-acetyltransferase/O-succinyltransferase: xcc-b100_1297, xcc-b100_1952.
O-Succinyl-L-homoserine <=> Succinate + L-Cystathionine. O-Succinyl-L-homoserine + L-Cysteine <=> L-Cystathionine + Succinate (R03260, EC 2.5.1.48). Catalysed by cystathionine gamma-synthase: xcc-b100_1298.
Succinate <=> Succinyl-CoA. ATP + Succinate + CoA <=> ADP + Orthophosphate + Succinyl-CoA (R00405, EC 6.2.1.5). Catalysed by succinyl-CoA synthetase alpha subunit: sucD (xcc-b100_1097); succinyl-CoA synthetase beta subunit: sucC (xcc-b100_1096).
Succinate <=> Fumarate. Quinone + Succinate <=> Hydroquinone + Fumarate (R02164, EC 1.3.5.1). Catalysed by succinate dehydrogenase flavoprotein subunit: sdhA (xcc-b100_2048); succinate dehydrogenase iron-sulfur subunit: sdhB (xcc-b100_2050); succinate dehydrogenase cytochrome b subunit: sdhC (xcc-b100_2046); succinate dehydrogenase membrane anchor subunit: sdhD (xcc-b100_2047).
Succinate <=> Succinyl-CoA. Succinyl-CoA + Acetate <=> Acetyl-CoA + Succinate (R10343, EC 2.8.3.18). Catalysed by succinyl-CoA:acetate CoA-transferase: ach (xcc-b100_0566).
L-Threonine <=> Glycine. L-Threonine <=> Glycine + Acetaldehyde (R00751, EC 4.1.2.48). Catalysed by threonine aldolase: ltaE (xcc-b100_0495).
L-Threonine <=> 2-Oxobutanoate. L-Threonine <=> 2-Oxobutanoate + Ammonia (R00996, EC 4.3.1.19). Catalysed by threonine dehydratase: trpB.
beta-Citronellol <=> (R)-(+)-Citronellal. beta-Citronellol + NAD+ <=> (R)-(+)-Citronellal + NADH + H+ (R10125, EC 1.1.1.-). Catalysed by citronellol/citronellal dehydrogenase: xcc-b100_0898.
Penicillin <=> 6-Aminopenicillanate. Penicillin + H2O <=> Carboxylate + 6-Aminopenicillanate (R02170, EC 3.5.1.11). Catalysed by penicillin G amidase: xcc-b100_2905.
Penicillin <=> Penicilloic acid. Penicillin + H2O <=> Penicilloic acid (R06363, EC 3.5.2.6). Catalysed by beta-lactamase class A: xcc-b100_1156.
Fe-coproporphyrin III <=> Coproporphyrin III. Fe-coproporphyrin III + 2 H+ <=> Coproporphyrin III + Fe2+ (R11329, EC 4.99.1.9). Catalysed by protoporphyrin/coproporphyrin ferrochelatase: xcc-b100_4299.
Aminofructose 6-phosphate <=> Iminoerythrose 4-phosphate. Aminofructose 6-phosphate + D-Ribose 5-phosphate <=> Iminoerythrose 4-phosphate + Sedoheptulose 7-phosphate (R06590, EC 2.2.1.1). Catalysed by transketolase: tkt.
AMP <=> ADP. ATP + AMP <=> 2 ADP (R00127, EC 2.7.4.3). Catalysed by adenylate kinase: adk (xcc-b100_0892).
IMP <=> 1-(5'-Phosphoribosyl)-5-formamido-4-imidazolecarboxamide. IMP + H2O <=> 1-(5'-Phosphoribosyl)-5-formamido-4-imidazolecarboxamide (R01127, EC 3.5.4.10). Catalysed by phosphoribosylaminoimidazolecarboxamide formyltransferase / IMP cyclohydrolase: purH (xcc-b100_0528).
IMP <=> Xanthosine 5'-phosphate. IMP + NAD+ + H2O <=> Xanthosine 5'-phosphate + NADH + H+ (R01130, EC 1.1.1.205). Catalysed by IMP dehydrogenase: xcc-b100_1996.
Xanthosine 5'-phosphate <=> Xanthine. Xanthosine 5'-phosphate + Diphosphate <=> Xanthine + 5-Phospho-alpha-D-ribose 1-diphosphate (R02142, EC 2.4.2.8). Catalysed by hypoxanthine phosphoribosyltransferase: xcc-b100_3019.
Xanthosine 5'-phosphate <=> Xanthosine. Xanthosine 5'-phosphate + H2O <=> Xanthosine + Orthophosphate (R02719, EC 3.1.3.5). Catalysed by 5'-nucleotidase: xcc-b100_2713; 5'/3'-nucleotidase: xcc-b100_2553.
L-Asparagine <=> L-Aspartate. L-Asparagine + H2O <=> L-Aspartate + Ammonia (R00485, EC 3.5.1.1). Catalysed by L-asparaginase: xcc-b100_3494.
Sulfate <=> Adenylyl sulfate. ATP + Sulfate <=> Diphosphate + Adenylyl sulfate (R00529, EC 2.7.7.4). Catalysed by bifunctional enzyme CysN/CysC: cysNC (xcc-b100_1006); sulfate adenylyltransferase subunit 2: cysD (xcc-b100_1005).
L-Asparagine <=> L-Aspartate. ATP + L-Aspartate + L-Glutamine + H2O <=> AMP + Diphosphate + L-Asparagine + L-Glutamate (R00578, EC 6.3.5.4). Catalysed by asparagine synthase (glutamine-hydrolysing): asnB2 (xcc-b100_2866), asnB1 (xcc-b100_2908).
N-Acetylornithine <=> L-Ornithine. N-Acetylornithine + H2O <=> Acetate + L-Ornithine (R00669, EC 3.5.1.16). Catalysed by acetylornithine deacetylase: xcc-b100_1933.
Ethanol <=> Acetaldehyde. Ethanol + NADP+ <=> Acetaldehyde + NADPH + H+ (R00746, EC 1.1.1.2). Catalysed by alcohol dehydrogenase (NADP+): mtdH (xcc-b100_0032).
Ethanol <=> Acetaldehyde. Ethanol + NAD+ <=> Acetaldehyde + NADH + H+ (R00754, EC 1.1.1.1). Catalysed by S-(hydroxymethyl)glutathione dehydrogenase / alcohol dehydrogenase: adh (xcc-b100_0720), xcc-b100_0810.
5-Phosphoribosylamine <=> 5-Phospho-alpha-D-ribose 1-diphosphate. 5-Phosphoribosylamine + Diphosphate + L-Glutamate <=> L-Glutamine + 5-Phospho-alpha-D-ribose 1-diphosphate + H2O (R01072, EC 2.4.2.14). Catalysed by amidophosphoribosyltransferase: xcc-b100_3399.
L-Leucine <=> 4-Methyl-2-oxopentanoate. L-Leucine + H2O + NAD+ <=> 4-Methyl-2-oxopentanoate + Ammonia + NADH + H+ (R01088, EC 1.4.1.9). Catalysed by leucine dehydrogenase: xcc-b100_3003.
L-Leucine <=> 4-Methyl-2-oxopentanoate. L-Leucine + 2-Oxoglutarate <=> 4-Methyl-2-oxopentanoate + L-Glutamate (R01090, EC 2.6.1.42). Catalysed by branched-chain amino acid aminotransferase: xcc-b100_3500.
Butanoyl-CoA <=> Crotonoyl-CoA. Butanoyl-CoA + NAD+ <=> Crotonoyl-CoA + NADH + H+ (R01171, EC 1.3.1.44). Catalysed by enoyl-[acyl-carrier protein] reductase / trans-2-enoyl-CoA reductase (NAD+): xcc-b100_0124.
alpha-D-Glucose <=> beta-D-Glucose (R01602, EC 5.1.3.3). Catalysed by aldose 1-epimerase: galM (xcc-b100_3147).
beta-D-Glucose <=> beta-D-Glucose 6-phosphate. ATP + beta-D-Glucose <=> ADP + beta-D-Glucose 6-phosphate (R01600, EC 2.7.1.2). Catalysed by glucokinase: glk2, glk3, glk1.
alpha-D-Glucose <=> alpha-D-Glucose 6-phosphate. ATP + alpha-D-Glucose <=> ADP + alpha-D-Glucose 6-phosphate (R01786, EC 2.7.1.2). Catalysed by glucokinase: glk2, glk3, glk1.
(S)-3-Hydroxybutanoyl-CoA <=> Acetoacetyl-CoA. (S)-3-Hydroxybutanoyl-CoA + NAD+ <=> Acetoacetyl-CoA + NADH + H+ (R01975, EC 1.1.1.35). Catalysed by 3-hydroxyacyl-CoA dehydrogenase / enoyl-CoA hydratase / 3-hydroxybutyryl-CoA epimerase: fadB3 (xcc-b100_3037).
N-Acetylornithine <=> N-Acetyl-L-glutamate 5-semialdehyde. N-Acetylornithine + 2-Oxoglutarate <=> N-Acetyl-L-glutamate 5-semialdehyde + L-Glutamate (R02283, EC 2.6.1.11). Catalysed by acetylornithine/N-succinyldiaminopimelate aminotransferase: argM (xcc-b100_0902).
Prunasin <=> Mandelonitrile. Prunasin + H2O <=> Mandelonitrile + D-Glucose (R02558, EC 3.2.1.21). Catalysed by beta-glucosidase: bgl2, bgl3, bgl5, bgl6, bgl7.
Prunasin <=> Amygdalin. Prunasin + D-Glucose <=> Amygdalin + H2O (R02985, EC 3.2.1.21). Catalysed by beta-glucosidase: bgl2, bgl3, bgl5, bgl6, bgl7.
(S)-3-Hydroxybutanoyl-CoA <=> Crotonoyl-CoA. (S)-3-Hydroxybutanoyl-CoA <=> Crotonoyl-CoA + H2O (R03026, EC 4.2.1.150, 4.2.1.17). Catalysed by short-chain-enoyl-CoA hydratase: ech1 (xcc-b100_2726); 3-hydroxyacyl-CoA dehydrogenase / enoyl-CoA hydratase / 3-hydroxybutyryl-CoA epimerase: fadB3.
Links (S)-2-Methylbutanoyl-CoA and CoA. (S)-2-Methylbutanoyl-CoA + Enzyme N6-(dihydrolipoyl)lysine <=> CoA + [Dihydrolipoyllysine-residue (2-methylpropanoyl)transferase] S-(2-methylbutanoyl)dihydrolipoyllysine (R03174, EC 2.3.1.168). Catalysed by 2-oxoisovalerate dehydrogenase E2 component (dihydrolipoyl transacylase): pdhC (xcc-b100_0461).
5-Phosphoribosylamine <=> 5'-Phosphoribosylglycinamide. ATP + 5-Phosphoribosylamine + Glycine <=> ADP + Orthophosphate + 5'-Phosphoribosylglycinamide (R04144, EC 6.3.4.13). Catalysed by phosphoribosylamine---glycine ligase: purD (xcc-b100_0526).
5'-Phosphoribosylglycinamide <=> 5'-Phosphoribosyl-N-formylglycinamide. 10-Formyltetrahydrofolate + 5'-Phosphoribosylglycinamide <=> Tetrahydrofolate + 5'-Phosphoribosyl-N-formylglycinamide (R04325, EC 2.1.2.2). Catalysed by phosphoribosylglycinamide formyltransferase 1: xcc-b100_1369.
5'-Phosphoribosyl-N-formylglycinamide <=> 2-(Formamido)-N1-(5'-phosphoribosyl)acetamidine. ATP + 5'-Phosphoribosyl-N-formylglycinamide + L-Glutamine + H2O <=> ADP + Orthophosphate + 2-(Formamido)-N1-(5'-phosphoribosyl)acetamidine + L-Glutamate (R04463, EC 6.3.5.3). Catalysed by phosphoribosylformylglycinamidine synthase: xcc-b100_3698.
2-(Formamido)-N1-(5'-phosphoribosyl)acetamidine <=> Aminoimidazole ribotide. ATP + 2-(Formamido)-N1-(5'-phosphoribosyl)acetamidine <=> ADP + Orthophosphate + Aminoimidazole ribotide (R04208, EC 6.3.3.1). Catalysed by phosphoribosylformylglycinamidine cyclo-ligase: xcc-b100_1371.
Aminoimidazole ribotide <=> 5-Carboxyamino-1-(5-phospho-D-ribosyl)imidazole. ATP + Aminoimidazole ribotide + HCO3- <=> ADP + Orthophosphate + 5-Carboxyamino-1-(5-phospho-D-ribosyl)imidazole (R07404, EC 6.3.4.18). Catalysed by 5-(carboxyamino)imidazole ribonucleotide synthase: xcc-b100_1659.
5-Carboxyamino-1-(5-phospho-D-ribosyl)imidazole <=> 1-(5-Phospho-D-ribosyl)-5-amino-4-imidazolecarboxylate (R07405, EC 5.4.99.18). Catalysed by 5-(carboxyamino)imidazole ribonucleotide mutase: xcc-b100_1658.
1-(5-Phospho-D-ribosyl)-5-amino-4-imidazolecarboxylate <=> 1-(5'-Phosphoribosyl)-5-amino-4-(N-succinocarboxamide)-imidazole. ATP + 1-(5-Phospho-D-ribosyl)-5-amino-4-imidazolecarboxylate + L-Aspartate <=> ADP + Orthophosphate + 1-(5'-Phosphoribosyl)-5-amino-4-(N-succinocarboxamide)-imidazole (R04591, EC 6.3.2.6). Catalysed by phosphoribosylaminoimidazole-succinocarboxamide synthase: purC (xcc-b100_0487).
1-(5'-Phosphoribosyl)-5-amino-4-(N-succinocarboxamide)-imidazole <=> 1-(5'-Phosphoribosyl)-5-amino-4-imidazolecarboxamide. 1-(5'-Phosphoribosyl)-5-amino-4-(N-succinocarboxamide)-imidazole <=> Fumarate + 1-(5'-Phosphoribosyl)-5-amino-4-imidazolecarboxamide (R04559, EC 4.3.2.2). Catalysed by adenylosuccinate lyase: purB (xcc-b100_2781).
1-(5'-Phosphoribosyl)-5-amino-4-imidazolecarboxamide <=> 1-(5'-Phosphoribosyl)-5-formamido-4-imidazolecarboxamide. 10-Formyltetrahydrofolate + 1-(5'-Phosphoribosyl)-5-amino-4-imidazolecarboxamide <=> Tetrahydrofolate + 1-(5'-Phosphoribosyl)-5-formamido-4-imidazolecarboxamide (R04560, EC 2.1.2.3). Catalysed by phosphoribosylaminoimidazolecarboxamide formyltransferase / IMP cyclohydrolase: purH.
5'-Phosphoribosylglycinamide <=> 5'-Phosphoribosyl-N-formylglycinamide. Formate + ATP + 5'-Phosphoribosylglycinamide <=> ADP + Orthophosphate + 5'-Phosphoribosyl-N-formylglycinamide (R06974, EC 6.3.1.21). Catalysed by phosphoribosylglycinamide formyltransferase 2: xcc-b100_3202.
(2S,3S)-3-Hydroxy-2-methylbutanoyl-CoA <=> 2-Methylacetoacetyl-CoA. (2S,3S)-3-Hydroxy-2-methylbutanoyl-CoA + NAD+ <=> 2-Methylacetoacetyl-CoA + NADH + H+ (R04203, EC 1.1.1.35). Catalysed by 3-hydroxyacyl-CoA dehydrogenase / enoyl-CoA hydratase / 3-hydroxybutyryl-CoA epimerase: fadB3.
(2S,3S)-3-Hydroxy-2-methylbutanoyl-CoA <=> 2-Methylbut-2-enoyl-CoA. (2S,3S)-3-Hydroxy-2-methylbutanoyl-CoA <=> 2-Methylbut-2-enoyl-CoA + H2O (R04204, EC 4.2.1.17). Catalysed by 3-hydroxyacyl-CoA dehydrogenase / enoyl-CoA hydratase / 3-hydroxybutyryl-CoA epimerase: fadB3.
2-Octaprenyl-6-methoxy-1,4-benzoquinone <=> 2-Octaprenyl-3-methyl-6-methoxy-1,4-benzoquinone. 2-Octaprenyl-6-methoxy-1,4-benzoquinone + S-Adenosyl-L-methionine <=> 2-Octaprenyl-3-methyl-6-methoxy-1,4-benzoquinone + S-Adenosyl-L-homocysteine (R04990). Catalysed by demethylmenaquinone methyltransferase / 2-methoxy-6-polyprenyl-1,4-benzoquinol methylase: ubiE1.
2-Octaprenyl-3-methyl-5-hydroxy-6-methoxy-1,4-benzoquinone <=> Ubiquinone-8. 2-Octaprenyl-3-methyl-5-hydroxy-6-methoxy-1,4-benzoquinone + S-Adenosyl-L-methionine <=> Ubiquinone-8 + S-Adenosyl-L-homocysteine (R05614, EC 2.1.1.64). Catalysed by 2-polyprenyl-6-hydroxyphenyl methylase / 3-demethylubiquinone-9 3-methyltransferase: xcc-b100_1909.
UDP-glucose <=> D-Glucose 1-phosphate. UTP + D-Glucose 1-phosphate <=> Diphosphate + UDP-glucose (R00289, EC 2.7.7.9). Catalysed by UTP--glucose-1-phosphate uridylyltransferase: galU (xcc-b100_1992).
D-Fructose <=> D-Fructose 6-phosphate. ATP + D-Fructose <=> ADP + D-Fructose 6-phosphate (R00760, EC 2.7.1.4). Catalysed by fructokinase: scrK (xcc-b100_2763).
Sucrose <=> D-Fructose. Sucrose + H2O <=> D-Fructose + D-Glucose (R00801, EC 3.2.1.20). Catalysed by alpha-glucosidase: xcc-b100_1014, aglA1 (xcc-b100_1697), xcc-b100_1699.
UDP-glucose <=> alpha,alpha'-Trehalose 6-phosphate. UDP-glucose + alpha-D-Glucose 6-phosphate <=> UDP + alpha,alpha'-Trehalose 6-phosphate (R02737, EC 2.4.1.15). Catalysed by trehalose 6-phosphate synthase: otsA (xcc-b100_1111).
alpha,alpha'-Trehalose 6-phosphate <=> alpha,alpha-Trehalose. alpha,alpha'-Trehalose 6-phosphate + H2O <=> alpha,alpha-Trehalose + Orthophosphate (R02778, EC 3.1.3.12). Catalysed by trehalose 6-phosphate phosphatase: otsB (xcc-b100_1113).
(S)-3-Methyl-2-oxopentanoic acid + Enzyme N6-(lipoyl)lysine <=> [Dihydrolipoyllysine-residue (2-methylpropanoyl)transferase] S-(2-methylbutanoyl)dihydrolipoyllysine + CO2 (R04225, EC 1.2.4.4). Catalysed by 2-oxoisovalerate dehydrogenase E1 component subunit alpha: xcc-b100_0464; 2-oxoisovalerate dehydrogenase E1 component subunit beta: pdhB (xcc-b100_0463).
Enzyme N6-(dihydrolipoyl)lysine + NAD+ <=> Enzyme N6-(lipoyl)lysine + NADH + H+ (R07618, EC 1.8.1.4). Catalysed by dihydrolipoyl dehydrogenase: lpd1, lpd2.

## Other genes on the map
xcc-b100_1981: Putative carbon-nitrogen hyrolase family protein [K12251; EC 3.5.1.53]

## Modules complete in this genome
Valine/isoleucine biosynthesis, pyruvate => valine / 2-oxobutanoate => isoleucine (M00019)
Shikimate pathway, phosphoenolpyruvate + erythrose-4P => chorismate (M00022)
Tryptophan biosynthesis, chorismate => tryptophan (M00023)
Phenylalanine biosynthesis, chorismate => phenylpyruvate => phenylalanine (M00024)
Riboflavin biosynthesis, plants and bacteria, GTP => riboflavin/FMN/FAD (M00125)
Histidine biosynthesis, PRPP => histidine (M00026)
Glyoxylate cycle (M00012)
Pantothenate biosynthesis, valine/L-aspartate => pantothenate (M00119)
Threonine biosynthesis, aspartate => homoserine => threonine (M00018)
Heme biosynthesis, plants and bacteria, glutamate => heme (M00121)
Leucine biosynthesis, 2-oxoisovalerate => 2-oxoisocaproate (M00432)
Siroheme biosynthesis, glutamyl-tRNA => siroheme (M00846)
dTDP-L-Rha biosynthesis, Glc-1P => dTDP-L-Rha (M00793)
